Fructose and mannose metabolism in Lactiplantibacillus plantarum
Subsystem of Lactobacillus plantarum strain KP (Tjmoutinho/Lactobacillus), a genome-scale metabolic model of Lactiplantibacillus plantarum. It holds 10 reactions and 12 genes.
The model file names no subsystems; reactions are grouped by the subsystem or pathway that their identifiers have in BiGG, VMH, KEGG or MetaCyc, so a group may be only a fragment of its pathway.

1. D-sorbitol-6-phosphate:NAD 2-oxidoreductase, EC 1.1.1.140
   NAD + Sorbitol 6-phosphate <=> NADH + H+ + D-fructose-6-phosphate  (cytosol)
   Genes: 1590_._287_._peg_._735 or 1590_._287_._peg_._735

2. ATP:6-deoxy-L-galactose 1-phosphotransferase, EC 2.7.1.52
   ATP + L-Fucose <=> ADP + H+ + L-Fucose 1-phosphate  (cytosol)
   Genes: 1590_._287_._peg_._2178

3. ATP:D-fructose 1-phosphotransferase, EC 2.7.1.3
   ATP + D-Fructose <=> ADP + H+ + D-fructose-1-phosphate  (cytosol)
   Genes: 1590_._287_._peg_._3287

4. ATP:D-fructose-1-phosphate 6-phosphotransferase, EC 2.7.1.56
   ATP + D-fructose-1-phosphate <=> ADP + H+ + D-fructose-1,6-bisphosphate  (cytosol)
   Genes: 1590_._287_._peg_._2178 or 1590_._287_._peg_._893

5. D-Fructose 1-phosphate D-glyceraldehyde-3-phosphate-lyase, EC 4.1.2.13
   D-fructose-1-phosphate <=> Glycerone-phosphate + D-Glyceraldehyde  (cytosol)
   Genes: 1590_._287_._peg_._400

6. L-Rhamnulose-1-phosphate lactaldehyde-lyase, EC 4.1.2.19
   L-Rhamnulose 1-phosphate <=> Glycerone-phosphate + L-Lactaldehyde  (cytosol)
   Genes: 1590_._287_._peg_._802 or (1590_._287_._peg_._1583 or 1590_._287_._peg_._839)

7. ATP:D-glyceraldehyde 3-phosphotransferase, EC 2.7.1.28
   ATP + D-Glyceraldehyde <=> ADP + H+ + Glyceraldehyde3-phosphate  (cytosol)
   Genes: 1590_._287_._peg_._1058

8. L-Rhamnose ketol-isomerase, EC 5.3.1.14
   L-Rhamnose <=> L-Rhamnulose  (cytosol)
   Genes: 1590_._287_._peg_._801 or 1590_._287_._peg_._801

9. ATP:L-rhamnulose 1-phosphotransferase, EC 2.7.1.5
   ATP + L-Rhamnulose <=> ADP + H+ + L-Rhamnulose 1-phosphate  (cytosol)
   Genes: 1590_._287_._peg_._799

10. D-Mannose 6-phosphate 1,6-phosphomutase, EC 5.4.2.8
   D-mannose-6-phosphate <=> D-Mannose1-phosphate  (cytosol)
   Genes: 1590_._287_._peg_._3416